One subsystem of 286138.0 (lanl/friendlyNets), a genome-scale metabolic model of uncultured Dorea sp.: 5 reactions and 3 genes.
The model file names no subsystems; reactions are grouped by the subsystem or pathway that their identifiers have in BiGG, VMH, KEGG or MetaCyc, so a group may be only a fragment of its pathway.

- Glycerophosphocholine + H2O -> Choline + H+ + Glycerol-3-phosphate in the cytosol. sn-Glycero-3-phosphocholine glycerophosphohydrolase (EC 3.1.4.2, 3.1.4.46), encoded by SCH95017.1 or SCH72694.1.
- NADP + Glycerol-3-phosphate <-> NADPH + H+ + Glycerone-phosphate in the cytosol. sn-Glycerol-3-phosphate:NADP+ 2-oxidoreductase (EC 1.1.1.94), encoded by SCH06607.1.
- NAD + Glycerol-3-phosphate <-> NADH + H+ + Glycerone-phosphate in the cytosol. sn-Glycerol-3-phosphate:NAD+ 2-oxidoreductase (EC 1.1.1.8, 1.1.1.94), encoded by SCH06607.1.
- CMP + 2 H+ + Glycerol-3-phosphate -> H2O + CDPglycerol in the cytosol. CDPglycerol phosphoglycerohydrolase (EC 3.6.1.16), no gene assigned.
- H2O + Glycerophosphoethanolamine -> Aminoethanol + H+ + Glycerol-3-phosphate in the cytosol. sn-Glycero-3-phosphoethanolamine glycerophosphohydrolase (EC 3.1.4.2, 3.1.4.46), encoded by SCH95017.1 or SCH72694.1.

Subsystem: Glycerophospholipid metabolism